Pathway: 2-Oxocarboxylic acid metabolism - Euhalothece natronophila
KEGG pathway enn01210
Organism: Euhalothece natronophila (Prokaryotes > Bacteria > Cyanobacteriota > Euhalothece)
Genes are placed on KEGG's reference pathway by orthology. The organism may not use every step.
Only part of this genome's gene assignments is listed here.
Class: Pathway map

Valine/isoleucine biosynthesis, pyruvate => valine / 2-oxobutanoate => isoleucine (module M00019, complete in this genome)
1. Pyruvate => (S)-2-Acetolactate. (S)-2-Acetolactate + CO2 <=> 2 Pyruvate (R00226, EC 2.2.1.6). Catalysed by acetolactate synthase I/II/III large subunit: ilvB (FRE64_08565); acetolactate synthase I/III small subunit: ilvN (FRE64_00580).
2. (S)-2-Acetolactate <=> 3-Hydroxy-3-methyl-2-oxobutanoic acid (R05071, EC 1.1.1.86). Catalysed by ketol-acid reductoisomerase: ilvC (FRE64_03495).
3. 3-Hydroxy-3-methyl-2-oxobutanoic acid => (R)-2,3-Dihydroxy-3-methylbutanoate. (R)-2,3-Dihydroxy-3-methylbutanoate + NADP+ <=> 3-Hydroxy-3-methyl-2-oxobutanoic acid + NADPH + H+ (R04440, EC 1.1.1.86). Catalysed by ketol-acid reductoisomerase: ilvC.
  Alternative to steps 2-3: (S)-2-Acetolactate => (R)-2,3-Dihydroxy-3-methylbutanoate. (R)-2,3-Dihydroxy-3-methylbutanoate + NADP+ <=> (S)-2-Acetolactate + NADPH + H+ (R04439, EC 1.1.1.86). Catalysed by ketol-acid reductoisomerase: ilvC.
4. (R)-2,3-Dihydroxy-3-methylbutanoate => 3-Methyl-2-oxobutanoic acid. (R)-2,3-Dihydroxy-3-methylbutanoate <=> 3-Methyl-2-oxobutanoic acid + H2O (R04441, EC 4.2.1.9). Catalysed by dihydroxy-acid dehydratase: ilvD (FRE64_08855).
5. 3-Methyl-2-oxobutanoic acid <=> L-Valine. L-Valine + 2-Oxoglutarate <=> 3-Methyl-2-oxobutanoic acid + L-Glutamate (R01214, EC 2.6.1.42). Catalysed by branched-chain amino acid aminotransferase: FRE64_11185.
6. New starting compound: 2-Oxobutanoate => (S)-2-Aceto-2-hydroxybutanoate. Pyruvate + 2-Oxobutanoate <=> (S)-2-Aceto-2-hydroxybutanoate + CO2 (R08648, EC 2.2.1.6). Catalysed by acetolactate synthase I/II/III large subunit: ilvB; acetolactate synthase I/III small subunit: ilvN.
7. (S)-2-Aceto-2-hydroxybutanoate <=> (R)-3-Hydroxy-3-methyl-2-oxopentanoate (R05069, EC 1.1.1.86). Catalysed by ketol-acid reductoisomerase: ilvC.
8. (R)-3-Hydroxy-3-methyl-2-oxopentanoate => (R)-2,3-Dihydroxy-3-methylpentanoate. (R)-2,3-Dihydroxy-3-methylpentanoate + NADP+ <=> (R)-3-Hydroxy-3-methyl-2-oxopentanoate + NADPH + H+ (R05068, EC 1.1.1.86). Catalysed by ketol-acid reductoisomerase: ilvC.
9. (R)-2,3-Dihydroxy-3-methylpentanoate => (S)-3-Methyl-2-oxopentanoic acid. (R)-2,3-Dihydroxy-3-methylpentanoate <=> (S)-3-Methyl-2-oxopentanoic acid + H2O (R05070, EC 4.2.1.9). Catalysed by dihydroxy-acid dehydratase: ilvD.
10. (S)-3-Methyl-2-oxopentanoic acid <=> L-Isoleucine. L-Isoleucine + 2-Oxoglutarate <=> (S)-3-Methyl-2-oxopentanoic acid + L-Glutamate (R02199, EC 2.6.1.42). Catalysed by branched-chain amino acid aminotransferase: FRE64_11185.

Citrate cycle, first carbon oxidation, oxaloacetate => 2-oxoglutarate (module M00010, complete in this genome)
1. Oxaloacetate + Acetyl-CoA => Citrate. Citrate + CoA <=> Acetyl-CoA + H2O + Oxaloacetate (R00351, EC 2.3.3.5). Catalysed by 2-methylcitrate synthase: FRE64_13935.
2. Citrate => Isocitrate. Citrate <=> cis-Aconitate + H2O (R01325, EC 4.2.1.3). Catalysed by aconitate hydratase 2 / 2-methylisocitrate dehydratase: acnB (FRE64_06175). Then: Isocitrate <=> cis-Aconitate + H2O (R01900, EC 4.2.1.3). Catalysed by aconitate hydratase 2 / 2-methylisocitrate dehydratase: acnB. Alternatively: Citrate <=> Isocitrate (R01324, EC 4.2.1.3). Catalysed by aconitate hydratase 2 / 2-methylisocitrate dehydratase: acnB.
3. Isocitrate => 2-Oxoglutarate. Isocitrate + NADP+ <=> Oxalosuccinate + NADPH + H+ (R01899, EC 1.1.1.42). Catalysed by isocitrate dehydrogenase: FRE64_03910. Then: Oxalosuccinate <=> 2-Oxoglutarate + CO2 (R00268, EC 1.1.1.42). Catalysed by isocitrate dehydrogenase: FRE64_03910. Alternatively: Isocitrate + NADP+ <=> 2-Oxoglutarate + CO2 + NADPH + H+ (R00267, EC 1.1.1.42). Catalysed by isocitrate dehydrogenase: FRE64_03910.

Ornithine biosynthesis, glutamate => ornithine (module M00028, complete in this genome)
1. L-Glutamate => N-Acetyl-L-glutamate. Acetyl-CoA + L-Glutamate <=> CoA + N-Acetyl-L-glutamate (R00259, EC 2.3.1.1). Catalysed by glutamate N-acetyltransferase / amino-acid N-acetyltransferase: argJ (FRE64_06030).
2. N-Acetyl-L-glutamate => N-Acetyl-L-glutamate 5-phosphate. ATP + N-Acetyl-L-glutamate <=> ADP + N-Acetyl-L-glutamate 5-phosphate (R02649, EC 2.7.2.8). Catalysed by acetylglutamate kinase: argB (FRE64_04565).
3. N-Acetyl-L-glutamate 5-phosphate => N-Acetyl-L-glutamate 5-semialdehyde. N-Acetyl-L-glutamate 5-semialdehyde + Orthophosphate + NADP+ <=> N-Acetyl-L-glutamate 5-phosphate + NADPH + H+ (R03443, EC 1.2.1.38). Catalysed by N-acetyl-gamma-glutamyl-phosphate reductase: FRE64_00255.
4. N-Acetyl-L-glutamate 5-semialdehyde => N-Acetylornithine. N-Acetylornithine + 2-Oxoglutarate <=> N-Acetyl-L-glutamate 5-semialdehyde + L-Glutamate (R02283, EC 2.6.1.11). Catalysed by acetylornithine/N-succinyldiaminopimelate aminotransferase: FRE64_07860.
5. N-Acetylornithine => L-Ornithine. N-Acetylornithine + L-Glutamate <=> L-Ornithine + N-Acetyl-L-glutamate (R02282, EC 2.3.1.35). Catalysed by glutamate N-acetyltransferase / amino-acid N-acetyltransferase: argJ.

Leucine biosynthesis, 2-oxoisovalerate => 2-oxoisocaproate (module M00432, complete in this genome)
1. 3-Methyl-2-oxobutanoic acid + Acetyl-CoA => alpha-Isopropylmalate. alpha-Isopropylmalate + CoA <=> Acetyl-CoA + 3-Methyl-2-oxobutanoic acid + H2O (R01213, EC 2.3.3.13). Catalysed by 2-isopropylmalate synthase: FRE64_02635, cimA (FRE64_09785).
2. alpha-Isopropylmalate => (2R,3S)-3-Isopropylmalate. alpha-Isopropylmalate <=> 2-Isopropylmaleate + H2O (R03968, EC 4.2.1.33). Catalysed by 3-isopropylmalate/(R)-2-methylmalate dehydratase large subunit: leuC (FRE64_02905); 3-isopropylmalate/(R)-2-methylmalate dehydratase small subunit: leuD (FRE64_02900). Then: (2R,3S)-3-Isopropylmalate <=> 2-Isopropylmaleate + H2O (R04001, EC 4.2.1.33). Catalysed by 3-isopropylmalate/(R)-2-methylmalate dehydratase large subunit: leuC; 3-isopropylmalate/(R)-2-methylmalate dehydratase small subunit: leuD.
3. (2R,3S)-3-Isopropylmalate => 4-Methyl-2-oxopentanoate. (2R,3S)-3-Isopropylmalate + NAD+ <=> (2S)-2-Isopropyl-3-oxosuccinate + NADH + H+ (R04426, EC 1.1.1.85). Catalysed by 3-isopropylmalate dehydrogenase: leuB (FRE64_05675). Then: 4-Methyl-2-oxopentanoate + CO2 <=> (2S)-2-Isopropyl-3-oxosuccinate (R01652). Non-enzymatic.

Isoleucine biosynthesis, pyruvate => 2-oxobutanoate (module M00535, partly present)
1. Pyruvate => (R)-2-Methylmalate. Reaction R07399.
2. (R)-2-Methylmalate => 2-Methylmaleate. (R)-2-Methylmalate <=> 2-Methylmaleate + H2O (R03896, EC 4.2.1.35). Catalysed by 3-isopropylmalate/(R)-2-methylmalate dehydratase large subunit: leuC; 3-isopropylmalate/(R)-2-methylmalate dehydratase small subunit: leuD.
3. 2-Methylmaleate => D-erythro-3-Methylmalate. 2-Methylmaleate + H2O <=> D-erythro-3-Methylmalate (R03898, EC 4.2.1.35). Catalysed by 3-isopropylmalate/(R)-2-methylmalate dehydratase large subunit: leuC; 3-isopropylmalate/(R)-2-methylmalate dehydratase small subunit: leuD.
4. D-erythro-3-Methylmalate => 2-Oxobutanoate. 2-Oxobutanoate + CO2 + NADH + H+ <=> D-erythro-3-Methylmalate + NAD+ (R00994, EC 1.1.1.85). Catalysed by 3-isopropylmalate dehydrogenase: leuB.

Further reactions
  L-Aspartate => 4-Phospho-L-aspartate. ATP + L-Aspartate <=> ADP + 4-Phospho-L-aspartate (R00480, EC 2.7.2.4). Catalysed by aspartate kinase: FRE64_08930.
  4-Phospho-L-aspartate => L-Aspartate 4-semialdehyde. L-Aspartate 4-semialdehyde + Orthophosphate + NADP+ <=> 4-Phospho-L-aspartate + NADPH + H+ (R02291, EC 1.2.1.11). Catalysed by aspartate-semialdehyde dehydrogenase: FRE64_14085.
  Links 2-Oxoglutarate + L-Phenylalanine and L-Glutamate + Phenylpyruvate. L-Phenylalanine + 2-Oxoglutarate <=> Phenylpyruvate + L-Glutamate (R00694, EC 2.6.1.1). Catalysed by aspartate aminotransferase: FRE64_11730.
  Links 2-Oxoglutarate + L-Tyrosine and L-Glutamate + 3-(4-Hydroxyphenyl)pyruvate. L-Tyrosine + 2-Oxoglutarate <=> 3-(4-Hydroxyphenyl)pyruvate + L-Glutamate (R00734, EC 2.6.1.1). Catalysed by aspartate aminotransferase: FRE64_11730.
  2-Oxoglutarate => Succinyl-CoA. 2-Oxoglutarate + CoA + NAD+ <=> Succinyl-CoA + CO2 + NADH + H+ (R08549, EC 1.2.1.105). Catalysed by dihydrolipoyl dehydrogenase: lpdA (FRE64_11715).
  2-Oxoadipate => Glutaryl-CoA. 2-Oxoadipate + CoA + NAD+ <=> Glutaryl-CoA + CO2 + NADH + H+ (R01933, EC 1.2.1.-). Catalysed by dihydrolipoyl dehydrogenase: lpdA.
  Pyruvate => Acetyl-CoA. Pyruvate + CoA + NAD+ <=> Acetyl-CoA + CO2 + NADH + H+ (R00209, EC 1.2.1.104). Catalysed by pyruvate dehydrogenase E1 component subunit alpha: pdhA (FRE64_03895); pyruvate dehydrogenase E1 component subunit beta: FRE64_01770; dihydrolipoyl dehydrogenase: lpdA; pyruvate dehydrogenase E2 component (dihydrolipoyllysine-residue acetyltransferase): FRE64_02670.
  3-Methyl-2-oxobutanoic acid => 2-Methylpropanoyl-CoA. 3-Methyl-2-oxobutanoic acid + CoA + NAD+ <=> 2-Methylpropanoyl-CoA + CO2 + NADH + H+ (R01210, EC 1.2.1.25). Catalysed by dihydrolipoyl dehydrogenase: lpdA.
  2-Oxobutanoate <=> (S)-2-Aminobutanoate. (S)-2-Aminobutanoate + 2-Oxoglutarate <=> 2-Oxobutanoate + L-Glutamate (R10991, EC 2.6.1.42). Catalysed by branched-chain amino acid aminotransferase: FRE64_11185.
  (S)-3-Methyl-2-oxopentanoic acid => (S)-2-Methylbutanoyl-CoA. (S)-3-Methyl-2-oxopentanoic acid + CoA + NAD+ <=> (S)-2-Methylbutanoyl-CoA + CO2 + NADH + H+ (R03171, EC 1.2.1.25). Catalysed by dihydrolipoyl dehydrogenase: lpdA.
  Oxaloacetate <=> L-Aspartate. L-Aspartate + 2-Oxoglutarate <=> Oxaloacetate + L-Glutamate (R00355, EC 2.6.1.1). Catalysed by aspartate aminotransferase: FRE64_11730.
  alpha-Isopropylmalate => (2R,3S)-3-Isopropylmalate. (2R,3S)-3-Isopropylmalate <=> alpha-Isopropylmalate (R10170, EC 4.2.1.33). Catalysed by 3-isopropylmalate/(R)-2-methylmalate dehydratase large subunit: leuC; 3-isopropylmalate/(R)-2-methylmalate dehydratase small subunit: leuD.
  (2R,3S)-3-Isopropylmalate => 4-Methyl-2-oxopentanoate. (2R,3S)-3-Isopropylmalate + NAD+ <=> 4-Methyl-2-oxopentanoate + CO2 + NADH + H+ (R10052, EC 1.1.1.85). Catalysed by 3-isopropylmalate dehydrogenase: leuB.
  4-Methyl-2-oxopentanoate <=> L-Leucine. L-Leucine + 2-Oxoglutarate <=> 4-Methyl-2-oxopentanoate + L-Glutamate (R01090, EC 2.6.1.42). Catalysed by branched-chain amino acid aminotransferase: FRE64_11185.
  4-Methyl-2-oxopentanoate => 3-Methylbutanoyl-CoA. 4-Methyl-2-oxopentanoate + CoA + NAD+ <=> 3-Methylbutanoyl-CoA + CO2 + NADH + H+ (R01651, EC 1.2.1.25). Catalysed by dihydrolipoyl dehydrogenase: lpdA.
  2-(2'-Methylthio)ethylmalic acid <=> 3-(2'-Methylthio)ethylmalic acid (R08620, EC 4.2.1.170). Catalysed by 3-isopropylmalate/(R)-2-methylmalate dehydratase large subunit: leuC.
  Links 2-Oxo-5-methylthiopentanoic acid and Homomethionine. 2-Oxo-5-methylthiopentanoic acid + L-Amino acid <=> Homomethionine + 2-Oxo acid (R08622, EC 2.6.1.-). Catalysed by branched-chain amino acid aminotransferase: FRE64_11185.
  2-(3'-Methylthio)propylmalic acid <=> 3-(3'-Methylthio)propylmalic acid (R08624, EC 4.2.1.170). Catalysed by 3-isopropylmalate/(R)-2-methylmalate dehydratase large subunit: leuC.
  Links 2-Oxo-6-methylthiohexanoic acid and Dihomomethionine. 2-Oxo-6-methylthiohexanoic acid + L-Amino acid <=> Dihomomethionine + 2-Oxo acid (R08626, EC 2.6.1.-). Catalysed by branched-chain amino acid aminotransferase: FRE64_11185.
  2-(4'-Methylthio)butylmalic acid <=> 3-(4'-Methylthio)butylmalic acid (R08628, EC 4.2.1.170). Catalysed by 3-isopropylmalate/(R)-2-methylmalate dehydratase large subunit: leuC.
  2-(5'-Methylthio)pentylmalic acid <=> 3-(5'-Methylthio)pentylmalic acid (R08634, EC 4.2.1.170). Catalysed by 3-isopropylmalate/(R)-2-methylmalate dehydratase large subunit: leuC.
  2-(6'-Methylthio)hexylmalic acid <=> 3-(6'-Methylthio)hexylmalic acid (R08641, EC 4.2.1.170). Catalysed by 3-isopropylmalate/(R)-2-methylmalate dehydratase large subunit: leuC.
  2-(7'-Methylthio)heptylmalic acid <=> 3-(7'-Methylthio)heptylmalic acid (R08645, EC 4.2.1.170). Catalysed by 3-isopropylmalate/(R)-2-methylmalate dehydratase large subunit: leuC.

Modules complete in this genome
  Valine/isoleucine biosynthesis, pyruvate => valine / 2-oxobutanoate => isoleucine (M00019)
  Ornithine biosynthesis, glutamate => ornithine (M00028)
  Citrate cycle, first carbon oxidation, oxaloacetate => 2-oxoglutarate (M00010)
  Leucine biosynthesis, 2-oxoisovalerate => 2-oxoisocaproate (M00432)
  Pyruvate oxidation, pyruvate => acetyl-CoA (M00307)
